Lactobacillus koreensis JCM 16448 (Tjmoutinho/Lactobacillus): Lysine biosynthesis
Organism: Levilactobacillus koreensis JCM 16448
7 reactions and 4 genes.
The model file names no subsystems; reactions are grouped by the subsystem or pathway that their identifiers have in BiGG, VMH, KEGG or MetaCyc, so a group may be only a fragment of its pathway.

1. N6-Acetyl-LL-2,6-diaminoheptanedioate amidohydrolase (rxn01972_c), EC 3.5.1.47
   H2O + N-acetyl-LL-2,6-diaminopimelate <=> Acetate + LL-2,6-Diaminopimelate  (cytosol)
   Genes: 1423819_._3_._peg_._1192

2. LL-2,6-Diaminoheptanedioate 2-epimerase (rxn01974_c), EC 5.1.1.7
   LL-2,6-Diaminopimelate <=> meso-2,6-Diaminopimelate  (cytosol)
   Genes: 1423819_._3_._peg_._1188

3. meso-2,6-diaminoheptanedioate carboxy-lyase (L-lysine-forming) (rxn00313_c), EC 4.1.1.20
   H+ + meso-2,6-Diaminopimelate <=> CO2 + L-Lysine  (cytosol)
   Genes: 1423819_._3_._peg_._1190

4. UDP-N-acetylmuramoyl-L-alanyl-D-glutamate:(L)-meso-2,6-diaminoheptanedioate gamma-ligase (ADP-forming) (rxn02011_c), EC 6.3.2.13
   ATP + meso-2,6-Diaminopimelate + UDP-N-acetylmuramoyl-L-alanyl-D-glutamate => ADP + Phosphate + H+ + UDP-N-acetylmuramoyl-L-alanyl-D-gamma-glutamyl-meso-2-6-diaminopimelate  (cytosol)

5. UDP-N-acetylmuramoyl-L-alanyl-D-glutamyl-meso-2,6-diaminoheptanedioate:D-alanyl-D-alanine ligase(ADP-forming) (rxn03164_c), EC 6.3.2.10, 6.3.2.15
   ATP + Ala-Ala + UDP-N-acetylmuramoyl-L-alanyl-D-gamma-glutamyl-meso-2-6-diaminopimelate => ADP + Phosphate + H+ + UDP-N-acetylmuramoyl-L-alanyl-D-glutamyl-6-carboxy-L-lysyl-D-alanyl- D-alanine  (cytosol)

6. rxn03012 (rxn03012_c), EC 3.5.99.-
   L-2-Amino-6-oxopimelate => H2O + H+ + tetrahydrodipicolinate  (cytosol)

7. Acetyl-CoA:L-2,3,4,5-tetrahydrodipicolinate N2-acetyltransferase (rxn03030_c), EC 2.3.1.89
   H2O + Acetyl-CoA + tetrahydrodipicolinate <=> CoA + L-2-Acetamido-6-oxopimelate  (cytosol)
   Genes: 1423819_._3_._peg_._1191